ModelinRefCondition (bgoli/cbmpy-dev): Riboflavin metabolism
Organism: an organism or community that the file does not name
3 reactions.
The model file names no subsystems; reactions are grouped by the subsystem or pathway that their identifiers have in BiGG, VMH, KEGG or MetaCyc, so a group may be only a fragment of its pathway.

- H2O + FMN → Phosphate + Riboflavin in the cytosol. acid phosphatase (FMN) (EC 3.1.3.102, 3.1.3.2), no gene assigned.
- 3 H2O + GTP → 2 H+ + Diphosphate + Formate + 2,5-Diamino-6-hydroxy-4-(5'-phosphoribosylamino)-pyrimidine in the cytosol. GTP cyclohydrolase II, no gene assigned.
- H+ + H2O + 2,5-Diamino-6-hydroxy-4-(5'-phosphoribosylamino)-pyrimidine → Ammonium + 5-Amino-6-(5'-phosphoribosylamino)uracil in the cytosol. diaminohydroxyphosphoribosylaminopyrimidine deaminase, no gene assigned.